Starch and sucrose metabolism in Yersinia enterocolitica subsp palearctica 556 8265
Subsystem of AGORA2 Yersinia enterocolitica subsp palearctica 556 8265, a genome-scale metabolic model of Yersinia enterocolitica subsp palearctica 556 8265, version 2.01. It holds 21 reactions and 22 genes.

reaction | equation | compartment | EC | gene rule | PMID
1,4-beta-D-Glucan glucohydrolase | cellobiose + H2O => 2 D-glucose | cytosol | 3.2.1.21 | YEPF_RS13110 or YEPF_RS04995 or YEPF_RS19170 | -
beta-glucosidase (methyl-alpha-D-glucoside) | H2O + alpha-Methyl-D-glucoside <=> D-glucose + methanol | cytosol | 3.2.1.21 | YEPF_RS13110 or YEPF_RS04995 or YEPF_RS19170 | -
beta-glucosidase | H2O + beta-Methylglucoside <=> D-glucose + methanol | cytosol | 3.2.1.21 | YEPF_RS19170 or YEPF_RS04995 or YEPF_RS13110 | -
Sucrose:sucrose 1F-beta-D-fructosyltransferase | 2 Sucrose <=> 1F-beta-D-Fructosylsucrose + D-glucose | cytosol | - | WP_005159987.1 or YEPF_RS14380 | -
beta-glucoside kinase, cellobiose kinase | ATP + cellobiose => 6-Phospho-beta-D-glucosyl-(1,4)-D-glucose + ADP + H+ | cytosol | - | YEPF_RS09410 or WP_005157990.1 | -
beta-fructofuranosidase | H2O + Sucrose 6-phosphate => D-Fructose + D-Glucose 6-phosphate | cytosol | 3.2.1.26 | YEPF_RS07450 | -
glycogen synthase (ADPGlc) | ADP alpha-D-glucoside(2-) => ADP + Glycogen + H+ | cytosol | 2.4.1.21 | YEPF_RS05490 | -
glycogen phosphorylase | Glycogen + phosphate => D-Glucose 1-phosphate | cytosol | - | (YEPF_RS05535 or WP_005157520.1) or (WP_005157491.1 or YEPF_RS05495) | -
3 phospho D glyceroyl phosphate alpha D glucose 1 phosphate 6 phosphotransferase | 3-Phospho-D-glyceroyl phosphate + D-Glucose 1-phosphate <=> 3-Phospho-D-glycerate + Alpha-D-Glucose 1,6-bisphosphate | cytosol | - | YEPF_RS01080 or WP_005165334.1 | -
Maltodextrin phosphorylase (maltopentaose) | maltopentaose + phosphate <=> D-Glucose 1-phosphate + Maltotetraose | cytosol | 2.4.1.1 | WP_005157520.1 or YEPF_RS05535 | -
Maltodextrin phosphorylase (maltohexaose) | Maltohexaose + phosphate <=> D-Glucose 1-phosphate + maltopentaose | cytosol | 2.4.1.1 | WP_005157520.1 or YEPF_RS05535 | -
Maltodextrin phosphorylase (maltoheptaose) | maltoheptaose + phosphate <=> D-Glucose 1-phosphate + Maltohexaose | cytosol | 2.4.1.1 | YEPF_RS05535 or WP_005157520.1 | -
Amylomaltase (maltohexaose) | Maltose + Maltohexaose => D-glucose + maltoheptaose | cytosol | 2.4.1.25 | YEPF_RS05540 | -
Amylomaltase (maltopentaose) | Maltose + maltopentaose => D-glucose + Maltohexaose | cytosol | 2.4.1.25 | YEPF_RS05540 | -
Amylomaltase (maltotetraose) | Maltose + Maltotetraose => D-glucose + maltopentaose | cytosol | 2.4.1.25 | YEPF_RS05540 | -
maltose-6-phosphate hydrolase | H2O + Maltose 6-phosphate => D-Glucose 6-phosphate + D-glucose | cytosol | 3.2.1.122 | YEPF_RS18555 | -
maltose trehalose isomerase | Trehalose <=> Maltose | cytosol | 5.4.99.16 | WP_005161614.1 or YEPF_RS10390 | -
Amylomaltase (maltotriose) | Maltose + maltotriose => D-glucose + Maltotetraose | cytosol | 2.4.1.25 | YEPF_RS05540 | -
Alpha-Glucosidase | H2O + Maltose => 2 D-glucose | cytosol | 3.2.1.20 | YEPF_RS18450 | -
trehalose-6-phosphate hydrolase | H2O + alpha,alpha-Trehalose 6-phosphate => D-Glucose 6-phosphate + D-glucose | cytosol | 3.2.1.93 | YEPF_RS02765 | -
UDPglucose Pyrophosphohydrolase | H2O + UDPglucose => D-Glucose 1-phosphate + 2 H+ + UMP | cytosol | 3.6.1.45, 3.6.1.8, 3.6.1.9 | YEPF_RS17965 | -

Genes: YEPF_RS05540, YEPF_RS13110, YEPF_RS04995, YEPF_RS19170, YEPF_RS09410, WP_005157990.1, YEPF_RS07450, YEPF_RS01080, WP_005165334.1, YEPF_RS05535, WP_005157520.1, WP_005157491.1, YEPF_RS05495, YEPF_RS05490, YEPF_RS18450, YEPF_RS18555, WP_005161614.1, YEPF_RS10390, WP_005159987.1, YEPF_RS14380, YEPF_RS02765, YEPF_RS17965